Organism: Rattus norvegicus
Category: Metabolic
Propagated by homology from PW017579

## Description
A triglyceride (TG, triacylglycerol, TAG, or triacylglyceride) is an ester derived from glycerol and three fatty acids. Triglycerides are the main constituents of body fat in humans and other animals, as well as vegetable fat. They are also present in the blood to enable the bidirectional transference of adipose fat and blood glucose from the liver, and are a major component of human skin oils. (Wikipedia) De novo biosynthesis of triglycerides is also known as the phosphatidic acid pathway, and it is mainly associated with the liver and adipose tissue. All membrane-localized enzymes are coloured dark green in the image. First, dihydroxyacetone phosphate (or glycerone phosphate) from glycolysis is used by the cytosolic enzyme glycerol-3-phosphate dehydrogenase [NAD(+)] to synthesize sn-glycerol 3-phosphate. Second, the mitochondrial outer membrane enzyme glycerol-3-phosphate acyltransferase esterifies an acyl-group to the sn-1 position of sn-glycerol 3-phosphate to form 1-acyl-sn-glycerol 3-phosphate (lysophosphatidic acid or LPA). The next three steps are localized to the endoplasmic reticulum membrane. The enzyme 1-acyl-sn-glycerol-3-phosphate acyltransferase converts LPA into phosphatidic acid (1,2-diacyl-sn-glycerol 3-phosphate) by esterifying an acyl-group to the sn-2 position of the glycerol backbone. Next, magnesium-dependent phosphatidate phosphatase catalyzes the conversion of phosphatidic acid into diacylglycerol. Last, the enzyme diacylglycerol O-acyltransferase synthesizes triacylglycerol from diacylglycerol and a fatty acyl-CoA.

## Proteins
Glycerol-3-phosphate dehydrogenase [NAD(+)], cytoplasmic (Gpd1, Q5I0F4)

## Metabolites
Coenzyme A; DG(14:0/22:2(13Z,16Z)/0:0); Dihydroxyacetone phosphate; Docosadienoyl-CoA; Eicosapentaenoyl-CoA; Glycerol 3-phosphate; Hydrogen Ion; LysoPA(14:0/0:0); NAD; NADH; PA(14:0/22:2(13Z,16Z)); Phosphate; Tetradecanoyl-CoA ; TG(14:0/22:2(13Z,16Z)/20:5(5Z,8Z,11Z,14Z,17Z)); Water

## Reactions among these elements
1. Dihydroxyacetone phosphate + NADH => Glycerol 3-phosphate + NAD; enzyme: Glycerol-3-phosphate dehydrogenase [NAD(+)], cytoplasmic
2. Tetradecanoyl-CoA  + Glycerol 3-phosphate => Coenzyme A + LysoPA(14:0/0:0); enzyme: Glycerol-3-phosphate acyltransferase (Gpat2), glycerol-3-phosphate acyltransferase
3. LysoPA(14:0/0:0) + Docosadienoyl-CoA => Coenzyme A + PA(14:0/22:2(13Z,16Z)); enzyme: 1-Acyl-sn-glycerol-3-phosphate acyltransferase
4. PA(14:0/22:2(13Z,16Z)) + Water => DG(14:0/22:2(13Z,16Z)/0:0) + Phosphate; enzyme: Phosphatidate phosphatase
5. DG(14:0/22:2(13Z,16Z)/0:0) + Eicosapentaenoyl-CoA => TG(14:0/22:2(13Z,16Z)/20:5(5Z,8Z,11Z,14Z,17Z)) + Coenzyme A; enzyme: Diacylglycerol O-acyltransferase

Pathway: De Novo Triacylglycerol Biosynthesis TG(14:0/22:2(13Z,16Z)/20:5(5Z,8Z,11Z,14Z,17Z)) (PW169234)